Pathway: Biosynthesis of nucleotide sugars - Wujia chipingensis
KEGG pathway wcp01250
Organism: Wujia chipingensis (Prokaryotes > Bacteria > Clostridia > Wujia)
Projected from a reference pathway through KEGG orthologs, so not all of it need apply to this organism.
Class: Pathway map

UDP-MurNAc biosynthesis, Fru-6P => UDP-MurNAc (module M00995, complete in this genome)
(1) D-Fructose 6-phosphate => D-Glucosamine 6-phosphate. L-Glutamine + D-Fructose 6-phosphate <=> L-Glutamate + D-Glucosamine 6-phosphate (R00768, EC 2.6.1.16). Catalysed by glutamine---fructose-6-phosphate transaminase (isomerizing): glmS (H9Q76_00535).
(2) D-Glucosamine 6-phosphate => alpha-D-Glucosamine 1-phosphate. alpha-D-Glucosamine 1-phosphate <=> D-Glucosamine 6-phosphate (R02060, EC 5.4.2.10). Catalysed by phosphoglucosamine mutase: H9Q76_04315.
(3) alpha-D-Glucosamine 1-phosphate => N-Acetyl-alpha-D-glucosamine 1-phosphate. Acetyl-CoA + alpha-D-Glucosamine 1-phosphate <=> CoA + N-Acetyl-alpha-D-glucosamine 1-phosphate (R05332, EC 2.3.1.157). Catalysed by bifunctional UDP-N-acetylglucosamine pyrophosphorylase / glucosamine-1-phosphate N-acetyltransferase: H9Q76_08515, H9Q76_11800.
(4) N-Acetyl-alpha-D-glucosamine 1-phosphate => UDP-N-acetyl-alpha-D-glucosamine. UTP + N-Acetyl-alpha-D-glucosamine 1-phosphate <=> Diphosphate + UDP-N-acetyl-alpha-D-glucosamine (R00416, EC 2.7.7.23). Catalysed by bifunctional UDP-N-acetylglucosamine pyrophosphorylase / glucosamine-1-phosphate N-acetyltransferase: H9Q76_08515, H9Q76_11800.
(5) UDP-N-acetyl-alpha-D-glucosamine => UDP-N-acetyl-3-(1-carboxyvinyl)-D-glucosamine. Phosphoenolpyruvate + UDP-N-acetyl-alpha-D-glucosamine <=> UDP-N-acetyl-3-(1-carboxyvinyl)-D-glucosamine + Orthophosphate (R00660, EC 2.5.1.7). Catalysed by UDP-N-acetylglucosamine 1-carboxyvinyltransferase: H9Q76_00760.
(6) UDP-N-acetyl-3-(1-carboxyvinyl)-D-glucosamine => UDP-N-acetylmuramate. UDP-N-acetylmuramate + NAD+ <=> UDP-N-acetyl-3-(1-carboxyvinyl)-D-glucosamine + NADH + H+ (R03191, EC 1.3.1.98). Catalysed by UDP-N-acetylmuramate dehydrogenase: murB (H9Q76_04420). Alternatively: UDP-N-acetylmuramate + NADP+ <=> UDP-N-acetyl-3-(1-carboxyvinyl)-D-glucosamine + NADPH + H+ (R03192, EC 1.3.1.98). Catalysed by UDP-N-acetylmuramate dehydrogenase: murB.

dTDP-L-Rha biosynthesis, Glc-1P => dTDP-L-Rha (module M00793, complete in this genome)
(1) D-Glucose 1-phosphate => dTDP-glucose. dTTP + D-Glucose 1-phosphate <=> Diphosphate + dTDP-glucose (R02328, EC 2.7.7.24). Catalysed by glucose-1-phosphate thymidylyltransferase: rfbA (H9Q76_01150), rfbA (H9Q76_01165).
(2) dTDP-glucose => dTDP-4-oxo-6-deoxy-D-glucose. dTDP-glucose <=> dTDP-4-oxo-6-deoxy-D-glucose + H2O (R06513, EC 4.2.1.46). Catalysed by dTDP-glucose 4,6-dehydratase: H9Q76_01145, rfbB (H9Q76_10635).
(3) dTDP-4-oxo-6-deoxy-D-glucose <=> dTDP-4-dehydro-beta-L-rhamnose (R06514, EC 5.1.3.13). Catalysed by dTDP-4-dehydrorhamnose 3,5-epimerase: rfbC (H9Q76_01010).
(4) dTDP-4-dehydro-beta-L-rhamnose => dTDP-L-rhamnose. dTDP-L-rhamnose + NADP+ <=> dTDP-4-dehydro-beta-L-rhamnose + NADPH + H+ (R02777, EC 1.1.1.133). Catalysed by dTDP-4-dehydrorhamnose reductase: rfbD (H9Q76_01005).

UDP-Gal biosynthesis, Gal => UDP-Gal (module M00554, complete in this genome)
(1) alpha-D-Galactose => alpha-D-Galactose 1-phosphate. ATP + alpha-D-Galactose <=> ADP + alpha-D-Galactose 1-phosphate (R01092, EC 2.7.1.6). Catalysed by galactokinase: H9Q76_08355.
(2) alpha-D-Galactose 1-phosphate => UDP-alpha-D-galactose. UDP-glucose + alpha-D-Galactose 1-phosphate <=> D-Glucose 1-phosphate + UDP-alpha-D-galactose (R00955, EC 2.7.7.12). Catalysed by UDPglucose--hexose-1-phosphate uridylyltransferase: galT (H9Q76_08350).

UDP-Galf biosynthesis, UDP-Glc => UDP-Galf (module M01004, complete in this genome)
(1) UDP-glucose <=> UDP-alpha-D-galactose (R00291, EC 5.1.3.2). Catalysed by UDP-glucose 4-epimerase: galE (H9Q76_10600).
(2) UDP-alpha-D-galactose <=> UDP-alpha-D-galactofuranose (R00505, EC 5.4.99.9). Catalysed by UDP-galactopyranose mutase: glf (H9Q76_13250).

UDP-Glc biosynthesis, Glc => UDP-Glc (module M00549, partly present)
(1) alpha-D-Glucose => alpha-D-Glucose 6-phosphate. ATP + alpha-D-Glucose <=> ADP + alpha-D-Glucose 6-phosphate (R01786, EC 2.7.1.2). Catalysed by glucokinase: H9Q76_04415.
(2) alpha-D-Glucose 6-phosphate => D-Glucose 1-phosphate. D-Glucose 1-phosphate <=> alpha-D-Glucose 6-phosphate (R00959, EC 5.4.2.2). Catalysed by phosphoglucomutase: H9Q76_13265.
(3) D-Glucose 1-phosphate => UDP-glucose. Reaction R00289. No gene is listed for this step.

Further reactions
3-Deoxy-D-manno-octulosonate 8-phosphate => 3-Deoxy-D-manno-octulosonate. 3-Deoxy-D-manno-octulosonate 8-phosphate + H2O <=> 3-Deoxy-D-manno-octulosonate + Orthophosphate (R03350, EC 3.1.3.45). Catalysed by 3-deoxy-D-manno-octulosonate 8-phosphate phosphatase (KDO 8-P phosphatase): H9Q76_01140.
dTDP-4-oxo-6-deoxy-D-glucose => dTDP-4-amino-4,6-dideoxy-D-galactose. dTDP-4-amino-4,6-dideoxy-D-galactose + 2-Oxoglutarate <=> dTDP-4-oxo-6-deoxy-D-glucose + L-Glutamate (R04438, EC 2.6.1.59). Catalysed by dTDP-4-amino-4,6-dideoxygalactose transaminase: rffA (H9Q76_01105).
UDP-glucose => UDP-glucuronate. UDP-glucose + H2O + 2 NAD+ <=> UDP-glucuronate + 2 NADH + 2 H+ (R00286, EC 1.1.1.22). Catalysed by UDPglucose 6-dehydrogenase: H9Q76_13255.
UDP-N-acetyl-alpha-D-glucosamine <=> UDP-N-acetyl-D-mannosamine (R00420, EC 5.1.3.14). Catalysed by UDP-N-acetylglucosamine 2-epimerase (non-hydrolysing): wecB (H9Q76_00935).
D-Glucose 1-phosphate => ADP-glucose. ATP + D-Glucose 1-phosphate <=> Diphosphate + ADP-glucose (R00948, EC 2.7.7.27). Catalysed by glucose-1-phosphate adenylyltransferase: H9Q76_04395, glgD (H9Q76_04400).
alpha-D-Glucose 6-phosphate <=> D-Fructose 6-phosphate (R13199, EC 5.3.1.9). Catalysed by glucose-6-phosphate isomerase: H9Q76_13430.
UDP-L-arabinose <=> UDP-L-arabinofuranose (R09009, EC 5.4.99.9). Catalysed by UDP-galactopyranose mutase: glf.
D-Fructose => D-Fructose 6-phosphate. ATP + D-Fructose <=> ADP + D-Fructose 6-phosphate (R00760, EC 2.7.1.4). Catalysed by fructokinase: H9Q76_08065.

Modules complete in this genome
UDP-Gal biosynthesis, Gal => UDP-Gal (M00554)
dTDP-L-Rha biosynthesis, Glc-1P => dTDP-L-Rha (M00793)
UDP-GlcNAc biosynthesis, prokaryotes, Fru-6P => UDP-GlcNAc (M00909)
UDP-MurNAc biosynthesis, Fru-6P => UDP-MurNAc (M00995)
UDP-Galf biosynthesis, UDP-Glc => UDP-Galf (M01004)
